Mitophagy - yeast in an organism or community that the file does not name
Subsystem of The Consensus Genome-Scale Metabolic Model of Yeast (ModelSEED/ModelSEEDDatabase), a genome-scale metabolic model of an organism or community that the file does not name. It holds 16 reactions and 1 gene.

1. PI 4-P 5-kinase (1-16:0, 2-16:1), nucleus, EC 2.7.1.68
   ATP + 1-phosphatidyl-1D-myo-inositol 4-phosphate (1-16:0, 2-16:1) -> ADP + H+ + 1-phosphatidyl-1D-myo-inositol 4,5-bisphosphate (1-16:0, 2-16:1)  (nucleus)
   Genes: COBRAProtein183
   Evidence: PMID 22345606

2. PI 4-P 5-kinase (1-16:1, 2-16:1), nucleus, EC 2.7.1.68
   ATP + 1-phosphatidyl-1D-myo-inositol 4-phosphate (1-16:1, 2-16:1) -> ADP + H+ + 1-phosphatidyl-1D-myo-inositol 4,5-bisphosphate (1-16:1, 2-16:1)  (nucleus)
   Genes: COBRAProtein183
   Evidence: PMID 22345606

3. PI 4-P 5-kinase (1-18:0, 2-16:1), nucleus, EC 2.7.1.68
   ATP + 1-phosphatidyl-1D-myo-inositol 4-phosphate (1-18:0, 2-16:1) -> ADP + H+ + 1-phosphatidyl-1D-myo-inositol 4,5-bisphosphate (1-18:0, 2-16:1)  (nucleus)
   Genes: COBRAProtein183
   Evidence: PMID 22345606

4. PI 4-P 5-kinase (1-18:1, 2-16:1), nucleus, EC 2.7.1.68
   ATP + 1-phosphatidyl-1D-myo-inositol 4-phosphate (1-18:1, 2-16:1) -> ADP + H+ + 1-phosphatidyl-1D-myo-inositol 4,5-bisphosphate (1-18:1, 2-16:1)  (nucleus)
   Genes: COBRAProtein183
   Evidence: PMID 22345606

5. PI 4-P 5-kinase (1-16:0, 2-18:1), nucleus, EC 2.7.1.68
   ATP + 1-phosphatidyl-1D-myo-inositol 4-phosphate (1-16:0, 2-18:1) -> ADP + H+ + 1-phosphatidyl-1D-myo-inositol 4,5-bisphosphate (1-16:0, 2-18:1)  (nucleus)
   Genes: COBRAProtein183
   Evidence: PMID 22345606

6. PI 4-P 5-kinase (1-16:1, 2-18:1), nucleus, EC 2.7.1.68
   ATP + 1-phosphatidyl-1D-myo-inositol 4-phosphate (1-16:1, 2-18:1) -> ADP + H+ + 1-phosphatidyl-1D-myo-inositol 4,5-bisphosphate (1-16:1, 2-18:1)  (nucleus)
   Genes: COBRAProtein183
   Evidence: PMID 22345606

7. PI 4-P 5-kinase (1-18:0, 2-18:1), nucleus, EC 2.7.1.68
   ATP + 1-phosphatidyl-1D-myo-inositol 4-phosphate (1-18:0, 2-18:1) -> ADP + H+ + 1-phosphatidyl-1D-myo-inositol 4,5-bisphosphate (1-18:0, 2-18:1)  (nucleus)
   Genes: COBRAProtein183
   Evidence: PMID 22345606

8. PI 4-P 5-kinase (1-18:1, 2-18:1), nucleus, EC 2.7.1.68
   ATP + 1-phosphatidyl-1D-myo-inositol 4-phosphate (1-18:1, 2-18:1) -> ADP + H+ + 1-phosphatidyl-1D-myo-inositol 4,5-bisphosphate (1-18:1, 2-18:1)  (nucleus)
   Genes: COBRAProtein183
   Evidence: PMID 22345606

9. PI 4-P 5-kinase (1-16:0, 2-16:1), cell envelope, EC 2.7.1.68
   ATP + 1-phosphatidyl-1D-myo-inositol 4-phosphate (1-16:0, 2-16:1) -> H+ + ADP + 1-phosphatidyl-1D-myo-inositol 4,5-bisphosphate (1-16:0, 2-16:1)  (cell envelope)
   Genes: COBRAProtein183
   Evidence: PMID 22345606

10. PI 4-P 5-kinase (1-16:1, 2-16:1), cell envelope, EC 2.7.1.68
   ATP + 1-phosphatidyl-1D-myo-inositol 4-phosphate (1-16:1, 2-16:1) -> H+ + ADP + 1-phosphatidyl-1D-myo-inositol 4,5-bisphosphate (1-16:1, 2-16:1)  (cell envelope)
   Genes: COBRAProtein183
   Evidence: PMID 22345606

11. PI 4-P 5-kinase (1-18:0, 2-16:1), cell envelope, EC 2.7.1.68
   ATP + 1-phosphatidyl-1D-myo-inositol 4-phosphate (1-18:0, 2-16:1) -> H+ + ADP + 1-phosphatidyl-1D-myo-inositol 4,5-bisphosphate (1-18:0, 2-16:1)  (cell envelope)
   Genes: COBRAProtein183
   Evidence: PMID 22345606

12. PI 4-P 5-kinase (1-18:1, 2-16:1), cell envelope, EC 2.7.1.68
   ATP + 1-phosphatidyl-1D-myo-inositol 4-phosphate (1-18:1, 2-16:1) -> H+ + ADP + 1-phosphatidyl-1D-myo-inositol 4,5-bisphosphate (1-18:1, 2-16:1)  (cell envelope)
   Genes: COBRAProtein183
   Evidence: PMID 22345606

13. PI 4-P 5-kinase (1-16:0, 2-18:1), cell envelope, EC 2.7.1.68
   ATP + 1-phosphatidyl-1D-myo-inositol 4-phosphate (1-16:0, 2-18:1) -> H+ + ADP + 1-phosphatidyl-1D-myo-inositol 4,5-bisphosphate (1-16:0, 2-18:1)  (cell envelope)
   Genes: COBRAProtein183
   Evidence: PMID 22345606

14. PI 4-P 5-kinase (1-16:1, 2-18:1), cell envelope, EC 2.7.1.68
   ATP + 1-phosphatidyl-1D-myo-inositol 4-phosphate (1-16:1, 2-18:1) -> H+ + ADP + 1-phosphatidyl-1D-myo-inositol 4,5-bisphosphate (1-16:1, 2-18:1)  (cell envelope)
   Genes: COBRAProtein183
   Evidence: PMID 22345606

15. PI 4-P 5-kinase (1-18:0, 2-18:1), cell envelope, EC 2.7.1.68
   ATP + 1-phosphatidyl-1D-myo-inositol 4-phosphate (1-18:0, 2-18:1) -> H+ + ADP + 1-phosphatidyl-1D-myo-inositol 4,5-bisphosphate (1-18:0, 2-18:1)  (cell envelope)
   Genes: COBRAProtein183
   Evidence: PMID 22345606

16. PI 4-P 5-kinase (1-18:1, 2-18:1), cell envelope, EC 2.7.1.68
   ATP + 1-phosphatidyl-1D-myo-inositol 4-phosphate (1-18:1, 2-18:1) -> H+ + ADP + 1-phosphatidyl-1D-myo-inositol 4,5-bisphosphate (1-18:1, 2-18:1)  (cell envelope)
   Genes: COBRAProtein183
   Evidence: PMID 22345606